Glycine, serine and threonine metabolism in Lactiplantibacillus plantarum
Subsystem of Lactobacillus plantarum strain Nizo3893 (Tjmoutinho/Lactobacillus), a genome-scale metabolic model of Lactiplantibacillus plantarum. It holds 20 reactions and 27 genes.
The model file names no subsystems; reactions are grouped by the subsystem or pathway that their identifiers have in BiGG, VMH, KEGG or MetaCyc, so a group may be only a fragment of its pathway.

1. ATP:L-aspartate 4-phosphotransferase, EC 2.7.2.4
   ATP + L-Aspartate <=> ADP + 4-Phospho-L-aspartate  (cytosol)
   Genes: (1590_._224_._peg_._2593 or 1590_._224_._peg_._928) or 1590_._224_._peg_._477

2. L-Aspartate-4-semialdehyde:NADP+ oxidoreductase (phosphorylating), EC 1.2.1.11
   NADPH + H+ + 4-Phospho-L-aspartate => NADP + Phosphate + L-Aspartate4-semialdehyde  (cytosol)
   Genes: 1590_._224_._peg_._805 or 1590_._224_._peg_._805

3. L-Homoserine:NAD+ oxidoreductase, EC 1.1.1.3
   NAD + L-Homoserine <=> NADH + H+ + L-Aspartate4-semialdehyde  (cytosol)
   Genes: (1590_._224_._peg_._1123 or 1590_._224_._peg_._779) or (1590_._224_._peg_._1123 or 1590_._224_._peg_._779)

4. L-Homoserine:NADP+ oxidoreductase, EC 1.1.1.3
   NADP + L-Homoserine <=> NADPH + H+ + L-Aspartate4-semialdehyde  (cytosol)
   Genes: (1590_._224_._peg_._1123 or 1590_._224_._peg_._779) or (1590_._224_._peg_._1123 or 1590_._224_._peg_._779)

5. ATP:(R)-glycerate 3-phosphotransferase, EC 2.7.1.31
   ATP + Glycerate <=> ADP + H+ + 3-Phosphoglycerate  (cytosol)
   Genes: 1590_._224_._peg_._3357

6. 3-Phospho-D-glycerate:NAD+ 2-oxidoreductase, EC 1.1.1.95
   NAD + 3-Phosphoglycerate <=> NADH + H+ + 3-Phosphonooxypyruvate  (cytosol)
   Genes: 1590_._224_._peg_._2008 or 1590_._224_._peg_._2980

7. 3-Phosphoserine:2-oxoglutarate aminotransferase, EC 2.6.1.52
   2-Oxoglutarate + phosphoserine <=> L-Glutamate + 3-Phosphonooxypyruvate  (cytosol)
   Genes: 1590_._224_._peg_._2009

8. D-Glycerate:NADP+ 2-oxidoreductase, EC 1.1.1.79, 1.1.1.81
   NADP + Glycerate <=> NADPH + H+ + Hydroxypyruvate  (cytosol)
   Genes: 1590_._224_._peg_._2890 or 1590_._224_._peg_._2890

9. D-Glycerate:NAD+ 2-oxidoreductase, EC 1.1.1.26, 1.1.1.29, 1.1.1.81
   NAD + Glycerate <=> NADH + H+ + Hydroxypyruvate  (cytosol)
   Genes: 1590_._224_._peg_._2890 or 1590_._224_._peg_._2890 or 1590_._224_._peg_._2890

10. ATP:L-homoserine O-phosphotransferase, EC 2.7.1.39
   ATP + L-Homoserine <=> ADP + H+ + O-Phospho-L-homoserine  (cytosol)
   Genes: 1590_._224_._peg_._1124

11. O-phospho-L-homoserine phosphate-lyase (adding water;L-threonine-forming), EC 4.2.3.1, 4.2.99.2
   H2O + O-Phospho-L-homoserine => Phosphate + L-Threonine  (cytosol)
   Genes: 1590_._224_._peg_._3008

12. rxn12191, EC 1.1.1.-, 1.1.1.1
   NADP + Choline <=> NADPH + H+ + Betaine aldehyde  (cytosol)
   Genes: 1590_._224_._peg_._1076 or 1590_._224_._peg_._1304 or 1590_._224_._peg_._1557 or 1590_._224_._peg_._1792 or 1590_._224_._peg_._565

13. choline dehydrogenase, EC 1.1.1.1
   NAD + Choline <=> NADH + H+ + Betaine aldehyde  (cytosol)
   Genes: 1590_._224_._peg_._1076 or 1590_._224_._peg_._1304 or 1590_._224_._peg_._1557 or 1590_._224_._peg_._1792 or 1590_._224_._peg_._565

14. L-cystathionine cysteine-lyase (deaminating; 2-oxobutanoate-forming), EC 4.4.1.1
   H2O + Cystathionine => NH3 + L-Cysteine + 2-Oxobutyrate  (cytosol)
   Genes: 1590_._224_._peg_._2046

15. L-serine hydro-lyase (adding hydrogen sulfide, L-cysteine-forming), EC 4.2.1.22
   L-Serine + H+ + H2S <=> H2O + L-Cysteine  (cytosol)
   Genes: 1590_._224_._peg_._2047

16. D-serine ammonia-lyase, EC 4.3.1.18
   D-Serine => NH3 + Pyruvate  (cytosol)
   Genes: 1590_._224_._peg_._2993

17. L-serine ammonia-lyase, EC 4.2.1.13, 4.3.1.17, 4.3.1.19
   L-Serine => NH3 + Pyruvate  (cytosol)
   Genes: 1590_._224_._peg_._498 and 1590_._224_._peg_._499

18. 5,10-Methylenetetrahydrofolate:glycine hydroxymethyltransferase, EC 2.1.2.1
   H2O + Glycine + 5-10-Methylenetetrahydrofolate <=> L-Serine + Tetrahydrofolate  (cytosol)
   Genes: 1590_._224_._peg_._2650

19. L-serine hydro-lyase [adding 1-C-(indol-3-yl)glycerol 3-phosphate; L-tryptophan and glyceraldehyde-3-phosphate-forming], EC 4.2.1.20
   L-Serine + Indoleglycerol phosphate => H2O + L-Tryptophan + Glyceraldehyde3-phosphate  (cytosol)
   Genes: 1590_._224_._peg_._1297 and 1590_._224_._peg_._1298

20. S-aminomethyldihydrolipoylprotein:(6S)-tetrahydrofolate aminomethyltransferase (ammonia-forming), EC 2.1.2.10
   Tetrahydrofolate + S-Aminomethyldihydrolipoylprotein => NH3 + 5-10-Methylenetetrahydrofolate + Dihydrolipolprotein  (cytosol)
   Genes: 1590_._224_._peg_._3042

Genes: 1590_._224_._peg_._498, 1590_._224_._peg_._499, 1590_._224_._peg_._2593, 1590_._224_._peg_._928, 1590_._224_._peg_._477, 1590_._224_._peg_._3357, 1590_._224_._peg_._2650, 1590_._224_._peg_._1123, 1590_._224_._peg_._779, 1590_._224_._peg_._805, 1590_._224_._peg_._2890, 1590_._224_._peg_._1124, 1590_._224_._peg_._1076, 1590_._224_._peg_._1304, 1590_._224_._peg_._1557, 1590_._224_._peg_._1792, 1590_._224_._peg_._565, 1590_._224_._peg_._3008, 1590_._224_._peg_._2047, 1590_._224_._peg_._2008, 1590_._224_._peg_._2980, 1590_._224_._peg_._3042, 1590_._224_._peg_._2046, 1590_._224_._peg_._2993, 1590_._224_._peg_._1297, 1590_._224_._peg_._1298, 1590_._224_._peg_._2009